Urea cycle in Salmonella enterica subsp enterica serovar Enteritidis str 77 2659
Subsystem of AGORA2 Salmonella enterica subsp enterica serovar Enteritidis str 77 2659, a genome-scale metabolic model of Salmonella enterica subsp enterica serovar Enteritidis str 77 2659, version 2.01. It holds 7 reactions and 10 genes.

- Acetyl-CoA + L-glutamate → N-acetyl-L-glutamate(2-) + CoA + H+ in the cytosol. N-acetylglutamate synthase (EC 2.3.1.1), encoded by 926035.3.2444_1.peg.
- N(2)-acetyl-L-ornithine + H2O ⇌ Acetate + Ornithine in the cytosol. Acetylornithine deacetylase, reversible (EC 3.5.1.14, 3.5.1.16), encoded by 926035.3.103_8.peg or 926035.3.3709_10.peg or 926035.3.4064_14.peg.
- Carbamoyl phosphate + Ornithine ⇌ L-citrulline + H+ + phosphate in the cytosol. ornithine carbamoyltransferase (EC 2.1.3.3), encoded by 926035.3.1145_21.peg or 926035.3.1151_21.peg.
- H+ + Ornithine → CO2 + Putrescine in the cytosol. Ornithine Decarboxylase (EC 4.1.1.17), encoded by SEEE2659_RS35770 or SEEE2659_RS25025.
- S-Adenosylmethioninamine + Putrescine → 5-Methylthioadenosine + H+ + Spermidine in the cytosol. Spermidine Synthase (EC 2.5.1.16), encoded by SEEE2659_RS33895.
- 2-acetamido-5-oxopentanoate + NADP+ + phosphate ⇌ N-acetyl-L-gamma-glutamyl phosphate(3-) + H+ + NADPH in the cytosol. N-acetyl-g-glutamyl-phosphate reductase (EC 1.2.1.38), encoded by 926035.3.1858.peg.
- L-Glutamate 5-semialdehyde → 1-Pyrroline-5-carboxylate + H2O + H+ in the cytosol. L-Glutamate 5-Semialdehyde Dehydratase (Spontaneous), no gene assigned.